Pentose and glucuronate interconversions in Staphylococcus aureus subsp aureus 21264
Subsystem of AGORA2 Staphylococcus aureus subsp aureus 21264, a genome-scale metabolic model of Staphylococcus aureus subsp aureus 21264, version 2.01. It holds 3 reactions and 3 genes.

- L-arabinitol + Nicotinamide adenine dinucleotide phosphate ⇌ L-arabinose + proton + Nicotinamide adenine dinucleotide phosphate - reduced in the cytosol. L-arabinitol:NADP oxidoreductase (EC 1.1.1.21), encoded by SA21264_RS08770 or SA21264_RS11650. MetaNetX MNXR757.
- L-Ribulose 5-phosphate ⇌ L-Xylulose 5-phosphate in the cytosol. L-ribulose-5-phosphate 3-epimerase (EC 5.1.3.22, 5.-.-.-), encoded by 904746.3.2682_38.peg. MetaNetX MNXR5347.
- Water + 2 Nicotinamide adenine dinucleotide + UDPglucose ⇌ 3 proton + 2 Nicotinamide adenine dinucleotide - reduced + UDP-D-glucuronate in the cytosol. UDPglucoseNAD+ oxidoreductase (EC 1.1.1.22), no gene assigned. MetaNetX MNXR70030.